# Cardiolipin Biosynthesis CL(a-13:0/a-17:0/a-13:0/18:2(9Z,11Z))[rac] (SMP0366150)

Organism: Homo sapiens
Category: Metabolite Pathway / Metabolic

## Summary
Cardiolipin (CL) is an important component of the inner mitochondrial membrane where it constitutes about 20% of the total lipid composition. It is essential for the optimal function of numerous enzymes that are involved in mitochondrial energy metabolism (Wikipedia). Cardiolipin biosynthesis occurs mainly in the mitochondria, but there also exists an alternative synthesis route for CDP-diacylglycerol that takes place in the endoplasmic reticulum. This second route may supplement this pathway. All membrane-localized enzymes are coloured dark green in the image. First, dihydroxyacetone phosphate (or glycerone phosphate) from glycolysis is used by the cytosolic enzyme glycerol-3-phosphate dehydrogenase [NAD(+)] to synthesize sn-glycerol 3-phosphate. Second, the mitochondrial outer membrane enzyme glycerol-3-phosphate acyltransferase esterifies an acyl-group to the sn-1 position of sn-glycerol 3-phosphate to form 1-acyl-sn-glycerol 3-phosphate (lysophosphatidic acid or LPA). Third, the enzyme 1-acyl-sn-glycerol-3-phosphate acyltransferase converts LPA into phosphatidic acid (PA or 1,2-diacyl-sn-glycerol 3-phosphate) by esterifying an acyl-group to the sn-2 position of the glycerol backbone. PA is then transferred to the inner mitochondrial membrane to continue cardiolipin synthesis. Fourth, magnesium-dependent phosphatidate cytidylyltransferase catalyzes the conversion of PA into CDP-diacylglycerol. Fifth, CDP-diacylglycerol--glycerol-3-phosphate 3-phosphatidyltransferase synthesizes phosphatidylglycerophosphate (PGP). Sixth, phosphatidylglycerophosphatase and protein-tyrosine phosphatase dephosphorylates PGP to form phosphatidylglycerol (PG). Last, cardiolipin synthase catalyzes the synthesis of cardiolipin by transferring a phosphatidyl group from a second CDP-diacylglycerol to PG. It requires a divalent metal cation cofactor.

## Proteins
Glycerol-3-phosphate dehydrogenase [NAD(+)], cytoplasmic (GPD1, P21695); 1-Acyl-sn-glycerol-3-phosphate acyltransferase epsilon (AGPAT5, Q9NUQ2); Phosphatidate cytidylyltransferase 2 (CDS2, O95674); CDP-diacylglycerol--glycerol-3-phosphate 3-phosphatidyltransferase, mitochondrial (PGS1, Q32NB8); Phosphatidylglycerophosphatase and protein-tyrosine phosphatase 1 (PTPMT1, Q8WUK0); Cardiolipin synthase (CRLS1, Q9UJA2); Glycerol-3-phosphate acyltransferase

## Genes in the diagram
GPAM

## Metabolites
Anteisoheptadecanoyl-CoA; Anteisotridecanoyl-CoA; CDP-DG(a-13:0/18:2(9Z,11Z)); CDP-DG(a-13:0/a-17:0); Coenzyme A; Cytidine monophosphate; Cytidine triphosphate; Dihydroxyacetone phosphate; Glycerol 3-phosphate; Hydrogen Ion; LysoPA(a-13:0/0:0); NAD; NADH; PA(a-13:0/a-17:0); PG(16:0/16:0); PGP(a-13:0/a-17:0); Phosphate; Pyrophosphate; Water

## Reactions among these elements
1. Dihydroxyacetone phosphate + NADH => Glycerol 3-phosphate + NAD; catalyst: Glycerol-3-phosphate dehydrogenase [NAD(+)], cytoplasmic (GPD1)
2. Anteisotridecanoyl-CoA + Glycerol 3-phosphate => Coenzyme A + LysoPA(a-13:0/0:0); catalyst: Glycerol-3-phosphate acyltransferase (GPAM)
3. LysoPA(a-13:0/0:0) + Anteisoheptadecanoyl-CoA => PA(a-13:0/a-17:0) + Coenzyme A; catalyst: 1-Acyl-sn-glycerol-3-phosphate acyltransferase epsilon (AGPAT5)
4. Cytidine triphosphate + PA(a-13:0/a-17:0) => Pyrophosphate + CDP-DG(a-13:0/a-17:0); catalyst: Phosphatidate cytidylyltransferase 2 (CDS2)
5. CDP-DG(a-13:0/a-17:0) + Glycerol 3-phosphate => PGP(a-13:0/a-17:0) + Cytidine monophosphate; catalyst: CDP-diacylglycerol--glycerol-3-phosphate 3-phosphatidyltransferase, mitochondrial (PGS1)

## References
PMID 16678169, PMID 21173190, PMID 22409430, PMID 16460752, PMID 24549054, PMID 7772607, PMID 14702039, PMID 17974005